One subsystem of EMBL GEMs Plesiomonas shigelloides NCTC10360, a genome-scale metabolic model of Plesiomonas shigelloides NCTC10360: 13 reactions and 15 genes.
The model file names no subsystems; reactions are grouped by the subsystem or pathway that their identifiers have in BiGG, VMH, KEGG or MetaCyc, so a group may be only a fragment of its pathway.

1. 4-(2-Aminoethyl)-1,2-benzenediol:oxygen oxidoreductase(deaminating)(flavin-containing), EC 1.4.99.4
   Dopamine + H2O + O2 => 3,4-Dihydroxyphenylacetaldehyde + Hydrogen peroxide + Ammonium  (periplasm)

2. Allantoinase, EC 3.5.2.5
   Allantoin + H2O => Allantoate + H+  (cytosol)

3. NADH:flavorubredoxin oxidoreductase, EC 1.7.1.14
   H+ + Nicotinamide adenine dinucleotide - reduced + 2 Nitric oxide => H2O + Nitrous oxide + Nicotinamide adenine dinucleotide  (cytosol)
   Genes: (LPH35_RS15665 [WP_010863911_1] and WP_052242245.1) or (WP_039046030.1 and WP_052242245.1)

4. Nitrous oxide reductase (nadh), EC 1.7.99.6
   H+ + Nitrous oxide + Nicotinamide adenine dinucleotide - reduced => H2O + Nicotinamide adenine dinucleotide + Nitrogen  (cytosol)
   Genes: WP_064977834.1

5. Nitrate reductase (Ubiquinol-8)
   Ubiquinol-8 [cytosol] + Nitrate [periplasm] => Ubiquinone-8 [cytosol] + H2O [periplasm] + Nitrite [periplasm]
   Genes: (WP_064977520.1 and WP_064977522.1 and WP_064977523.1) or (WP_047709247.1 and WP_064977520.1 and WP_064977521.1 and WP_064977522.1 and WP_064977523.1)

6. Nitrite Reductase (Ubiquinole-8, periplasm)
   3 Ubiquinol-8 [cytosol] + 2 H+ [periplasm] + Nitrite [periplasm] => 3 Ubiquinone-8 [cytosol] + 2 H2O [periplasm] + Ammonium [periplasm]
   Genes: WP_064977746.1 and WP_064977747.1 and WP_064977748.1 and WP_064978467.1

7. Nitrite Reductase (Menaquinole-8, periplasm)
   3 Menaquinol 8 [cytosol] + 2 H+ [periplasm] + Nitrite [periplasm] => 3 Menaquinone 8 [cytosol] + 2 H2O [periplasm] + Ammonium [periplasm]
   Genes: WP_064977746.1 and WP_064977747.1 and WP_064977748.1 and WP_064978467.1

8. Nitrate reductase (Menaquinol-8) (periplasm), EC 1.7.99.4
   Menaquinol 8 [cytosol] + Nitrate [periplasm] => Menaquinone 8 [cytosol] + H2O [periplasm] + Nitrite [periplasm]
   Genes: WP_064977520.1 and WP_064977522.1 and WP_064977523.1

9. Nitric oxide dioxygenase, EC 1.14.12.17
   Nicotinamide adenine dinucleotide - reduced + 2 Nitric oxide + 2 O2 => H+ + Nicotinamide adenine dinucleotide + 2 Nitrate  (cytosol)
   Genes: WP_064978244.1

10. Nitric oxide dioxygenase, EC 1.14.12.17
   Nicotinamide adenine dinucleotide phosphate - reduced + 2 Nitric oxide + 2 O2 => H+ + Nicotinamide adenine dinucleotide phosphate + 2 Nitrate  (cytosol)
   Genes: WP_064978244.1

11. Phenethylamine oxidase, EC 1.4.3.6
   H2O + O2 + Phenethylamine => Hydrogen peroxide + Ammonium + Phenylacetaldehyde  (periplasm)

12. Tyramine:oxygen oxidoreductase(deaminating)(flavin-containing) (periplasm), EC 1.4.99.4
   H2O + O2 + Tyramine => 4-Hydroxyphenylacetaldehyde + Hydrogen peroxide + Ammonium  (periplasm)

13. Ureidoglycolate hydrolase, EC 3.5.3.19
   2 H+ + H2O + (-)-Ureidoglycolate => CO2 + Glyoxylate + 2 Ammonium  (cytosol)
   Genes: WP_064978534.1

Genes: WP_064977834.1, LPH35_RS15665, WP_052242245.1, WP_039046030.1, WP_064977520.1, WP_064977522.1, WP_064977523.1, WP_047709247.1, WP_064977521.1, WP_064978244.1, WP_064977746.1, WP_064977747.1, WP_064977748.1, WP_064978467.1, WP_064978534.1

Subsystem: Nitrogen metabolism